EMBL GEMs Bacillus licheniformis DSM 13 ATCC 14580 ATCC 14580 DSM 13: Cysteine Metabolism
Organism: Bacillus licheniformis DSM 13 ATCC 14580 ATCC 14580 DSM 13
11 reactions and 14 genes.
The model file names no subsystems; reactions are grouped by the subsystem or pathway that their identifiers have in BiGG, VMH, KEGG or MetaCyc, so a group may be only a fragment of its pathway.

1. Alanyl aminopeptidase (cys-gly) (AMPTASECG), EC 3.4.13.18
   Cys-Gly + H2O → L-Cysteine + Glycine  (cytosol)
   Genes: SR852_RS12045 or SR852_RS08020 or SR852_RS10505

2. Cysteine synthase  Thiosulfate (AHSERL4), EC 2.5.1.47, 2.5.1.49, 4.2.99.8
   O-Acetyl-L-serine + Reduced thioredoxin + Thiosulfate ⇌ Acetate + L-Cysteine + H+ + Sulfite + Oxidized thioredoxin  (cytosol)
   Genes: cysK

3. Cysteine desulfurase (CYSDSF)
   L-Cysteine → L-Alanine + Sulfur  (cytosol)
   Genes: SR852_RS10505

4. Sulfate adenyltransferase (SADT2), EC 2.7.7.4
   ATP + GTP + H2O + Sulfate → Adenosine 5'-phosphosulfate + GDP + Phosphate + Diphosphate  (cytosol)
   Genes: tuf

5. Adenylyl-sulfate kinase (ADSK), EC 2.7.1.25
   Adenosine 5'-phosphosulfate + ATP → ADP + H+ + 3'-Phosphoadenylyl sulfate  (cytosol)
   Genes: cysC or WP_009329625.1

6. Phosphoadenylyl-sulfate reductase (thioredoxin) (PAPSR), EC 1.8.4.8
   3'-Phosphoadenylyl sulfate + Reduced thioredoxin → 2 H+ + Adenosine 3',5'-bisphosphate + Sulfite + Oxidized thioredoxin  (cytosol)
   Genes: trxA or SR852_RS16005

7. 3',5'-bisphosphate nucleotidase (BPNT), EC 3.1.3.7
   H2O + Adenosine 3',5'-bisphosphate → AMP + Phosphate  (cytosol)

8. Serine O-acetyltransferase (SERAT), EC 2.3.1.30
   Acetyl-CoA + L-Serine ⇌ O-Acetyl-L-serine + CoA  (cytosol)
   Genes: cysE or SR852_RS18925 or SR852_RS11930

9. Cysteine synthase (CYSS), EC 2.5.1.65
   O-Acetyl-L-serine + Hydrogen sulfide → Acetate + L-Cysteine + H+  (cytosol)
   Genes: cysK

10. Cysteine synthase (CYSS_2), EC 2.5.1.47, 2.5.1.65
   O-Acetyl-L-serine + Hydrogen sulfide → Acetate + L-Cysteine  (cytosol)
   Genes: cysK

11. O-acetyl-L-serine sulfhydrylase (SLCYSS), EC 2.5.1.47
   O-Acetyl-L-serine + Thiosulfate → Acetate + S-Sulfo-L-cysteine  (cytosol)
   Genes: cysK or WP_003181774.1 or SR852_RS18500